Nitrogen metabolism in an organism or community that the file does not name
Subsystem of SRR9206439.asm1 (Gibbons-Lab/2021_microbiome_course_data), a genome-scale metabolic model of an organism or community that the file does not name. It holds 14 reactions and 11 genes.
The model file names no subsystems; reactions are grouped by the subsystem or pathway that their identifiers have in BiGG, VMH, KEGG or MetaCyc, so a group may be only a fragment of its pathway.

- Agmatine + H2O -> N-Carbamoylputrescine + Ammonium in the cytosol. Agmatine deaminase (EC 3.5.3.12), encoded by k141_31_140.
- N-Carbamoylputrescine + 2 H2O + H+ -> Bicarbonate + Ammonium + Putrescine in the cytosol. N-carbamoylputrescine amidohydrolase, encoded by k141_31_141.
- Allantoin + H2O -> Allantoate + H+ in the cytosol. Allantoinase (EC 3.5.2.5), encoded by k141_82_27.
- CO2 + 5,10-Methylenetetrahydrofolate + NADH + Ammonium -> Glycine + NAD+ + 5,6,7,8-Tetrahydrofolate in the cytosol. Glycine cleavage system, cytosol (EC 1.4.4.2, 1.8.1.4, 2.1.2.10), encoded by k141_109_6.
- H+ + NADH + 2 Nitric oxide -> H2O + Nitrous oxide + NAD+ in the cytosol. NADH:flavorubredoxin oxidoreductase (EC 1.7.1.14), encoded by k141_71_12 or (k141_103_31 and k141_71_12).
- H+ + Nitrous oxide + NADH -> H2O + Nitrogen + NAD+ in the cytosol. Nitrous oxide reductase (nadh) (EC 1.7.99.6), encoded by k141_43_120.
- 5 H+ + 3 NADPH + Nitrite -> 2 H2O + 3 NADP+ + Ammonium in the cytosol. Nitrite Reductase (NADPH) (EC 1.7.1.4), encoded by k141_76_7.
- 2 H+ [periplasm] + Nitrite [periplasm] + 3 Ubiquinol-8 [cytosol] -> 2 H2O [periplasm] + Ammonium [periplasm] + 3 Ubiquinone-8 [cytosol]. Nitrite Reductase (Ubiquinole-8, periplasm), encoded by k141_94_63.
- 2 H+ [periplasm] + 3 Menaquinol 8 [cytosol] + Nitrite [periplasm] -> 2 H2O [periplasm] + 3 Menaquinone 8 [cytosol] + Ammonium [periplasm]. Nitrite Reductase (Menaquinole-8, periplasm), encoded by k141_94_63.
- 4 H+ + 3 NADH + Nitrite -> H2O + 3 NAD+ + Ammonium hydroxide in the cytosol. Nitrite reductase (NADH), encoded by k141_76_7.
- 4 H+ + 3 NADPH + Nitrite -> H2O + 3 NADP+ + Ammonium hydroxide in the cytosol. Nitrite reductase (NADPH) (EC 1.7.1.4), encoded by k141_76_7.
- H2O + 2 H+ + (-)-Ureidoglycolate -> CO2 + Glyoxylate + 2 Ammonium in the cytosol. Ureidoglycolate hydrolase (EC 3.5.1.116, 3.5.3.19), no gene assigned.
- L-Glutamate + H2O + NAD+ <-> 2-Oxoglutarate + 2 H+ + NADH + Ammonia in the cytosol. Glutamate dehydrogenase (NAD) (EC 1.4.1.2, 1.4.1.3, 1.4.1.4), encoded by k141_108_10.
- 2-Oxoglutarate + 2 Reduced ferredoxin + L-Glutamine + 2 H+ -> 2 Oxidized ferredoxin + 2 L-Glutamate in the cytosol. L-glutamate ferredoxin oxidoreductase (EC 1.4.7.1), encoded by k141_74_16.

Genes: k141_31_140, k141_82_27, k141_31_141, k141_108_10, k141_74_16, k141_109_6, k141_43_120, k141_71_12, k141_103_31, k141_76_7, k141_94_63